A KEGG organism pathway
Organism: Listeria monocytogenes FSL R2-561 (Prokaryotes > Bacteria > Bacilli > Listeria)
Derived from the reference map by orthology, which does not show that the pathway is active here.

Reaction sequence 1 (genes listed for only part of it)
1. L-Glutamate => 4-Aminobutanoate. L-Glutamate <=> 4-Aminobutanoate + CO2 (R00261, EC 4.1.1.15). Catalysed by glutamate decarboxylase: LMKG_01462, LMKG_02802, LMKG_02705.
2. 4-Aminobutanoate <=> Succinate semialdehyde. Reaction R01648 or R10178. No gene is listed for this step.
3. Succinate semialdehyde => Succinate. Succinate semialdehyde + NAD+ + H2O <=> Succinate + NADH + H+ (R00713, EC 1.2.1.16). Catalysed by succinate-semialdehyde dehydrogenase / glutarate-semialdehyde dehydrogenase: LMKG_02378. Alternatively: Succinate semialdehyde + NADP+ + H2O <=> Succinate + NADPH + H+ (R00714, EC 1.2.1.16, 1.2.1.79). Catalysed by succinate-semialdehyde dehydrogenase / glutarate-semialdehyde dehydrogenase: LMKG_02378.

Further reactions
Acetyl-CoA <=> Acetoacetyl-CoA. 2 Acetyl-CoA <=> CoA + Acetoacetyl-CoA (R00238, EC 2.3.1.9). Catalysed by acetyl-CoA C-acetyltransferase: LMKG_00801.
Acetoacetyl-CoA + Acetyl-CoA => (S)-3-Hydroxy-3-methylglutaryl-CoA. (S)-3-Hydroxy-3-methylglutaryl-CoA + CoA <=> Acetyl-CoA + H2O + Acetoacetyl-CoA (R01978, EC 2.3.3.10). Catalysed by hydroxymethylglutaryl-CoA synthase: LMKG_00800.
Pyruvate => Acetyl-CoA. Acetyl-CoA + Formate <=> CoA + Pyruvate (R00212, EC 2.3.1.54). Catalysed by formate C-acetyltransferase: LMKG_00417, LMKG_00809.
Pyruvate => (S)-2-Acetolactate. (S)-2-Acetolactate + CO2 <=> 2 Pyruvate (R00226, EC 2.2.1.6). Catalysed by acetolactate synthase I/II/III large subunit: LMKG_00320, LMKG_00343; acetolactate synthase I/III small subunit: LMKG_00342.
(S)-2-Acetolactate => (R)-Acetoin. (S)-2-Acetolactate <=> (R)-Acetoin + CO2 (R02948, EC 4.1.1.5). Catalysed by acetolactate decarboxylase: LMKG_00335.
Pyruvate => Acetyl-CoA. 2 Reduced ferredoxin + Acetyl-CoA + CO2 + 2 H+ <=> 2 Oxidized ferredoxin + Pyruvate + CoA (R01196, EC 1.2.7.1). Catalysed by pyruvate-ferredoxin/flavodoxin oxidoreductase: LMKG_02470.
Butanal => Butanoyl-CoA. Butanal + CoA + NAD+ <=> Butanoyl-CoA + NADH + H+ (R01172, EC 1.2.1.10). Catalysed by acetaldehyde dehydrogenase (acetylating): LMKG_01752; acetaldehyde dehydrogenase / alcohol dehydrogenase: LMKG_00566.
Butanoyl-CoA <=> Butanoylphosphate. Butanoyl-CoA + Orthophosphate <=> CoA + Butanoylphosphate (R01174, EC 2.3.1.19). Catalysed by phosphate butyryltransferase: LMKG_00849.
Butanoic acid <=> Butanoylphosphate. ATP + Butanoic acid <=> ADP + Butanoylphosphate (R01688, EC 2.7.2.7). Catalysed by butyrate kinase: LMKG_00848.

The pathway described above: Butanoate metabolism - Listeria monocytogenes FSL R2-561
KEGG pathway lmg00650
Class: Metabolism > Carbohydrate metabolism
